bin1 (pavan-kumar-s/community_modelling): salidroside biosynthesis
Organism: an organism or community that the file does not name
37 reactions and 12 genes.

reaction | equation | compartment | EC | gene rule | PMID
L-tyrosine carboxy-lyase (tyramine-forming) | H+ + L-Tyrosine => CO2 + Tyramine | cytosol | 4.1.1.28, 4.1.1.26, 4.1.1.27 | - | -
Tyramine:oxygen oxidoreductase(deaminating)(flavin-containing) | H2O + O2 + Tyramine => H2O2 + NH3 + 4-Hydroxyphenylacetaldehyde | cytosol | 1.4.3.4, 1.4.3.9 | NODE_1_816970_816386 or NODE_1_817012_815132 | -
4-Hydroxyphenylethanol:NAD+ oxidoreductase | NAD + Tyrosol <=> H+ + NADH + 4-Hydroxyphenylacetaldehyde | cytosol | 1.1.1.1 | NODE_1_970365_969364 or NODE_1_874202_873123 or NODE_1_857598_858713 | -
Ethanol:NAD+ oxidoreductase | NAD + Ethanol <=> H+ + NADH + Acetaldehyde | cytosol | 1.1.1.1 | NODE_1_970365_969364 or NODE_1_857598_858713 | -
Glycerol:NAD+ oxidoreductase | NAD + Glycerol <=> H+ + NADH + D-Glyceraldehyde | cytosol | 1.1.1.21, 1.1.1.139 | NODE_1_1124877_1125860 or NODE_1_970365_969364 or NODE_1_588820_589674 or NODE_1_857598_858713 or NODE_1_1128246_1127326 or NODE_12_80119_81090 or NODE_2_496515_497324 | -
3,4-Dihydroxy-L-phenylalanine carboxy-lyase | H+ + L-Dopa => CO2 + Dopamine | cytosol | 4.1.1.28, 4.1.1.26, 4.1.1.27 | - | -
4-(2-Aminoethyl)-1,2-benzenediol:oxygen oxidoreductase(deaminating)(flavin-containing) | H2O + O2 + Dopamine => H2O2 + NH3 + Protocatechuatealdehyde | cytosol | 1.4.3.4, 1.4.3.9 | NODE_1_816970_816386 or NODE_1_817012_815132 | -
Retinol:NAD+ oxidoreductase | NAD + Retinol <=> H+ + NADH + Retinal | cytosol | 1.1.1.105 | NODE_1_970365_969364 or NODE_1_857598_858713 or NODE_3_258429_257626 | -
Tryptamine:oxygen oxidoreductase(deaminating)(flavin-containing) | H2O + O2 + Tryptamine => H2O2 + NH3 + Indoleacetaldehyde | cytosol | 1.4.3.4, 1.4.3.9 | NODE_1_816970_816386 or NODE_1_817012_815132 | -
Propane-1,3-diol:NAD+ 1-oxidoreductase | H+ + NADH + Propanal <=> NAD + Optal | cytosol | 1.1.1.1 | NODE_1_970365_969364 or NODE_1_857598_858713 or NODE_35_47694_48833 | -
Aminoacetone:oxygen oxidoreductase(deaminating)(flavin-containing) | H2O + O2 + Aminoacetone => H2O2 + NH3 + 2-Oxopropanal | cytosol | 1.4.3.4, 1.4.3.9 | NODE_1_816970_816386 or NODE_1_817012_815132 | -
4-[(1R)-2-Amino-1-hydroxyethyl]-1,2-benzenediol:oxygen oxidoreductase(deaminating)(flavin-containing) | H2O + O2 + Arterenol => H2O2 + NH3 + 3,4-Dihydroxymandelaldehyde | cytosol | 1.4.3.4, 1.4.3.9 | NODE_1_816970_816386 | -
3,4-Dihydroxyphenylethyleneglycol:NAD+ oxidoreductase | NAD + 3,4-Dihydroxyphenylethyleneglycol <=> H+ + NADH + 3,4-Dihydroxymandelaldehyde | cytosol | 1.1.1.1 | NODE_1_970365_969364 or NODE_1_857598_858713 | -
Phenylethylalcohol:NAD+ oxidoreductase | NAD + 2-phenylethanol <=> H+ + NADH + alpha-Tolualdehyde | cytosol | 1.1.1.1 | NODE_1_970365_969364 or NODE_1_874202_873123 or NODE_1_857598_858713 | -
Phenethylamine:oxygen oxidoreductase (deaminating) | H2O + O2 + Phenethylamine => H2O2 + NH3 + alpha-Tolualdehyde | cytosol | 1.4.3.4, 1.4.3.9 | NODE_1_816970_816386 or NODE_1_817012_815132 | -
5-Hydroxytryptamine:oxygen oxidoreductase(deaminating)(flavin-containing) | H2O + O2 + Serotonin => H2O2 + NH3 + 5-Hydroxyindoleacetaldehyde | cytosol | 1.4.3.4, 1.4.3.9 | NODE_1_816970_816386 | -
4-[(1R)-1-Hydroxy-2-(methylamino)ethyl]-1,2-benzenediol:oxygen oxidoreductase(deaminating)(flavin-containing) | H2O + O2 + L-Adrenaline => H2O2 + 3,4-Dihydroxymandelaldehyde + Methanamine | cytosol | 1.4.3.4, 1.4.3.9 | NODE_1_816970_816386 | -
N-Acetylputrescine:oxygen oxidoreductase(deaminating)(flavin-containing) | H2O + O2 + N-Acetylputrescine => H2O2 + NH3 + N4-Acetylaminobutanal | cytosol | 1.4.3.4, 1.4.3.9 | NODE_1_816970_816386 | -
N-Methylhistamine:oxygen oxidoreductase (deaminating) (copper-containing) | H2O + O2 + 3-Methylhistamine => H2O2 + NH3 + Methylimidazoleacetaldehyde | cytosol | 1.4.3.4, 1.4.3.9 | NODE_1_816970_816386 | -
rxn03282 | NAD + 5beta-Cholestane-3alpha,7alpha,26-triol <=> H+ + NADH + 3alpha,7alpha-Dihydroxy-5beta-cholestan-26-al | cytosol | 1.1.1.1 | NODE_1_970365_969364 or NODE_1_857598_858713 | -
3-Methoxytyramine:oxygen oxidoreductase (deaminating) (copper-containing) | H2O + O2 + 3-Methoxytyramine => H2O2 + NH3 + 3-Methoxy-4-hydroxyphenylacetaldehyde | cytosol | 1.4.3.4, 1.4.3.9 | NODE_1_816970_816386 | -
L-Normetanephrine:oxygen oxidoreductase (deaminating) (copper-containing) | H2O + O2 + L-Normetanephrine => H2O2 + NH3 + 3-Methoxy-4-hydroxyphenylglycolaldehyde | cytosol | 1.4.3.4, 1.4.3.9 | NODE_1_816970_816386 | -
L-Metanephrine:oxygen oxidoreductase (deaminating) (flavin-containing) | H2O + O2 + L-Metanephrine => H2O2 + Methanamine + 3-Methoxy-4-hydroxyphenylglycolaldehyde | cytosol | 1.4.3.4, 1.4.3.9 | NODE_1_816970_816386 | -
3-Hydroxykynurenamine:oxygen oxidoreductase(deaminating)(flavin-containing) | O2 + 3-Hydroxykynurenamine => H2O2 + NH3 + Quinoline-4,8-diol | cytosol | 1.4.3.4, 1.4.3.9 | NODE_1_816970_816386 | -
5-Hydroxykynurenamine:oxygen oxidoreductase(deaminating)(flavin-containing) | O2 + 5-Hydroxykynurenamine => H2O2 + NH3 + Quinoline-4,6-diol | cytosol | 1.4.3.4, 1.4.3.9 | NODE_1_816970_816386 | -
3-Methylbutanol:NAD(P) oxidoreductase | NAD + Isoamyl alcohol <=> H+ + NADH + 3-Methylbutanal | cytosol | 1.1.1.1 | NODE_1_970365_969364 or NODE_1_857598_858713 | -
1-hydroxymethylnaphthalene:NAD+ oxidoreductase | NAD + 1-Naphthalenemethanol <=> H+ + NADH + 1-Naphthaldehyde | cytosol | 1.1.1.1 | NODE_1_970365_969364 or NODE_1_857598_858713 | -
(2-naphthyl)methanol:NAD+ oxidoreductase | NAD + (2-Naphthyl)methanol <=> H+ + NADH + 2-Naphthaldehyde | cytosol | 1.1.1.1 | NODE_1_970365_969364 or NODE_1_857598_858713 | -
Trichloroethanol:NAD+ oxidoreductase | H+ + NADH + Chloral hydrate => H2O + NAD + Trichloroethanol | cytosol | 1.1.1.1 | NODE_1_970365_969364 or NODE_1_857598_858713 | -
alcophosphamide:NAD+ oxidoreductase | H+ + NADH + Aldophosphamide <=> NAD + Alcophosphamide | cytosol | 1.1.1.1 | NODE_1_970365_969364 or NODE_1_857598_858713 | -
2-phenyl-1,3-propanediol monocarbamate:NAD+ oxidoreductase | NAD + 2-Phenyl-1,3-propanediol monocarbamate <=> H+ + NADH + 3-Carbamoyl-2-phenylpropionaldehyde | cytosol | 1.1.1.1 | NODE_1_970365_969364 or NODE_1_857598_858713 | -
4-hydroxy-5-phenyltetrahydro-1,3-oxazin-2-one:NAD+ oxidoreductase | NAD + 4-Hydroxy-5-phenyltetrahydro-1,3-oxazin-2-one <=> H+ + NADH + 5-Phenyl-1,3-oxazinane-2,4-dione | cytosol | 1.1.1.1 | NODE_1_970365_969364 or NODE_1_857598_858713 | -
didemethylcitalopram:oxygen oxidoreductase(deaminating)(flavin-containing) | H2O + O2 + Didemethylcitalopram => H2O2 + NH3 + Citalopram aldehyde | cytosol | 1.4.3.4, 1.4.3.9 | NODE_1_816970_816386 | -
Citalopram:oxygen oxidoreductase(deaminating)(flavin-containing) | H2O + O2 + Citalopram => H2O2 + Citalopram aldehyde + (CH3)2NH | cytosol | 1.4.3.4, 1.4.3.9 | NODE_1_816970_816386 | -
Demethylcitalopram:oxygen oxidoreductase(deaminating)(flavin-containing) | H2O + O2 + Demethylcitalopram => H2O2 + Methanamine + Citalopram aldehyde | cytosol | 1.4.3.4, 1.4.3.9 | NODE_1_816970_816386 | -
trans-3-Chloro-2-propene-1-ol:NAD+ oxidoreductase | NAD + trans-3-Chloro-2-propene-1-ol <=> H+ + NADH + 3-Chloroallyl aldehyde | cytosol | 1.1.1.1 | NODE_1_970365_969364 or NODE_1_857598_858713 | -
cis-3-Chloro-2-propene-1-ol:NAD+ oxidoreductase | NAD + cis-3-Chloro-2-propene-1-ol <=> H+ + NADH + cis-3-Chloroallyl aldehyde | cytosol | 1.1.1.1 | NODE_1_970365_969364 or NODE_1_857598_858713 | -

Genes: NODE_1_970365_969364, NODE_1_857598_858713, NODE_1_1124877_1125860, NODE_1_588820_589674, NODE_1_1128246_1127326, NODE_12_80119_81090, NODE_2_496515_497324, NODE_3_258429_257626, NODE_1_816970_816386, NODE_1_817012_815132, NODE_35_47694_48833, NODE_1_874202_873123